Arginine and proline metabolism in Ligilactobacillus aviarius
Subsystem of Lactobacillus aviarius strain UMNLAv3 (Tjmoutinho/Lactobacillus), a genome-scale metabolic model of Ligilactobacillus aviarius. It holds 7 reactions and 5 genes.
The model file names no subsystems; reactions are grouped by the subsystem or pathway that their identifiers have in BiGG, VMH, KEGG or MetaCyc, so a group may be only a fragment of its pathway.

reaction | equation | compartment | EC | gene rule | PMID
L-glutamate 5-semialdehyde dehydratase (spontaneous) | L-Glutamate5-semialdehyde => H2O + H+ + 1-Pyrroline-5-carboxylate | cytosol | - | - | -
L-Arginine iminohydrolase | H2O + L-Arginine => NH3 + Citrulline | cytosol | 3.5.3.6 | 1606__SBML_DOT6SBML_DOT__peg_._121 or 1606__SBML_DOT6SBML_DOT__peg_._121 | -
4-Guanidinobutanoate amidinohydrolase | H2O + 4-Guanidinobutanoate <=> Urea + GABA | cytosol | 3.5.3.7 | 1606__SBML_DOT6SBML_DOT__peg_._1214 | -
N2-Acetyl-L-ornithine amidohydrolase | H2O + N-Acetylornithine <=> Acetate + Ornithine | cytosol | 3.5.1.14, 3.5.1.16 | 1606__SBML_DOT6SBML_DOT__peg_._1095 | -
L-ornithine carboxy-lyase (putrescine-forming) | Ornithine + H+ => CO2 + Putrescine | cytosol | 4.1.1.17 | 1606__SBML_DOT6SBML_DOT__peg_._887 | -
Carbamoyl-phosphate:L-ornithine carbamoyltransferase | Ornithine + Carbamoylphosphate => Phosphate + H+ + Citrulline | cytosol | 2.1.3.3 | 1606__SBML_DOT6SBML_DOT__peg_._120 | -
N2-succinyl-L-arginine iminohydrolase (decarboxylating) | 2 H2O + 2 H+ + N2-Succinyl-L-arginine => CO2 + 2 NH3 + N2-Succinyl-L-ornithine | cytosol | 2.6.1.69, 3.5.3.23 | 1606__SBML_DOT6SBML_DOT__peg_._121 | -